KBase model GCF_000007605.1: genome-scale metabolic model of Chlamydia caviae GPIC

The model has 760 reactions, 753 metabolites and 290 genes. Metabolites by compartment: cytosol 683, extracellular space 70.
The model file names no subsystems; reactions are grouped by the subsystem or pathway that their identifiers have in BiGG, VMH, KEGG or MetaCyc, so a group may be only a fragment of its pathway.

Subsystems (reactions, genes):
- Reactions with no subsystem: 183, 121
- Exchange and demand reactions: 72, 0
- Transport: 46, 25
- Glycerophospholipid metabolism: 40, 7
- Fatty acid biosynthesis: 30, 8
- Pyrimidine metabolism: 25, 18
- Purine metabolism: 22, 7
- Porphyrin and chlorophyll metabolism: 21, 9
- Lipopolysaccharide biosynthesis: 18, 8
- Transport, Inner Membrane: 17, 7
- Phenylalanine, tyrosine and tryptophan biosynthesis: 16, 12
- Glycolysis / Gluconeogenesis: 14, 12
- Terpenoid backbone biosynthesis: 12, 7
- Pantothenate and CoA biosynthesis: 11, 2
- Ubiquinone and other terpenoid-quinone biosynthesis: 11, 1
- Glycine, serine and threonine metabolism: 10, 8
- Lipopolysaccharide Biosynthesis / Recycling: 10, 0
- Folate biosynthesis: 9, 3
- Riboflavin metabolism: 9, 5
- Pentose phosphate pathway: 8, 8
- Lysine biosynthesis: 7, 3
- Valine, leucine and isoleucine degradation: 7, 1
- Nicotinate and nicotinamide metabolism: 7, 0
- Citrate cycle (TCA cycle): 6, 7
- One carbon pool by folate: 6, 3
- Peptidoglycan biosynthesis: 5, 2
- Arginine and proline metabolism: 5, 1
- Cofactor and Prosthetic Group Biosynthesis: 5, 2
- Amino sugar and nucleotide sugar metabolism: 5, 5
- Cysteine and methionine metabolism: 5, 0
- Thiamine metabolism: 4, 3
- Starch and sucrose metabolism: 4, 2
- Inorganic Ion Transport and Metabolism: 4, 4
- Alanine, aspartate and glutamate metabolism: 4, 2
- Valine, leucine and isoleucine biosynthesis: 4, 1
- Histidine metabolism: 4, 0
- Streptomycin biosynthesis: 4, 0
- Nitrogen metabolism: 4, 0
- Oxidative Phosphorylation: 3, 5
- Vitamin B6 metabolism: 3, 1
- Glyoxylate and dicarboxylate metabolism: 3, 1
- Fatty Acid Degradation: 3, 0
- Lysine degradation: 2, 1
- Transport, Vacuolar: 2, 2
- Carbon fixation in photosynthetic organisms: 2, 2
- Methane metabolism: 2, 1
- Citric Acid Cycle: 2, 3
- D-Glutamine and D-glutamate metabolism: 2, 2
- Glutathione metabolism: 2, 2
- long-chain fatty acid activation: 2, 1
- Sulfur metabolism: 2, 1
- Alternate Carbon Metabolism: 2, 1
- Valine, leucine, and isoleucine metabolism: 2, 0
- Caffeine metabolism: 2, 0
- D-Alanine metabolism: 2, 0
- superpathway of chorismate metabolism: 2, 0
- beta-Alanine metabolism: 2, 0
- Lipid A-core biosynthesis (E. coli K-12): 2, 0
- superpathway of (Kdo)2-lipid A biosynthesis: 1, 1
- (aminomethyl)phosphonate degradation: 1, 1
- Tryptophan metabolism: 1, 1
- superpathway of phospholipid biosynthesis I (bacteria): 1, 2
- Phenylalanine metabolism: 1, 1
- Lipoic acid metabolism: 1, 1
- superoxide radicals degradation: 1, 1
- rubber biosynthesis: 1, 1
- heterolactic fermentation: 1, 1
- Butanoate metabolism: 1, 1
- aerobic respiration I (cytochrome c): 1, 3
- Carbon fixation pathways in prokaryotes: 1, 3
- superpathway of cytosolic glycolysis (plants), pyruvate dehydrogenase and TCA cycle: 1, 3
- Nucleotide Metabolism: 1, 2
- Biotin metabolism: 1, 1
- Fructose and mannose metabolism: 1, 1
- pentose phosphate pathway (oxidative branch) I: 1, 1
- Fatty acid activation: 1, 1
- UTP and CTP dephosphorylation II: 1, 0
- superpathway of branched chain amino acid biosynthesis: 1, 0
- Fatty acid synthesis: 1, 0
- Chloroalkane and chloroalkene degradation: 1, 0
- L-lysine biosynthesis I: 1, 0
- L-glutamate degradation V (via hydroxyglutarate): 1, 0
- Pentose and glucuronate interconversions: 1, 0
- Pyridoxine Metabolism: 1, 0
- Synthesis and degradation of ketone bodies: 1, 0
- Fatty Acid Metabolism: 1, 0
- superpathway of purine nucleotides de novo biosynthesis II: 1, 0
- Channel-type facilitator: 1, 0
- hydrogen oxidation II (aerobic, NAD): 1, 0
- Transport, extracellular: 1, 0
- Teichoic acid biosynthesis: 1, 0
- Pyruvate metabolism: 1, 0
- C5-Branched dibasic acid metabolism: 1, 0
- Threonine and Lysine Metabolism: 1, 0
- Toluene degradation: 1, 0
- Nucleotides and nucleic acids: 1, 0
- Proline Metabolism: 1, 0
- Propanoate metabolism: 1, 0
- Taurine and hypotaurine metabolism: 1, 0
- L-proline biosynthesis II (from arginine): 1, 0

Biomass reaction GramNegativeBiomass auto biomass: 35.5403 H2O + 40.1102 ATP + 0.00309647 NAD + 0.00309647 NADP + 0.00309647 CoA + 0.00309647 FAD + 0.00309647 Pyridoxal phosphate + 0.00309647 S-Adenosyl-L-methionine + 0.219088 L-Glutamate + 0.00309647 Heme + 0.00309647 Mn2+ + 0.50987 Glycine + 0.00309647 Zn2+ + 0.427934 L-Alanine + 0.135407 GTP + 0.285438 L-Lysine + 0.200831 L-Aspartate + 0.00309647 GSH + 0.00309647 Sulfate + 0.246697 L-Arginine + 0.0841036 CTP + 0.219088 L-Glutamine + 0.179456 L-Serine + 0.00309647 TPP + 0.00309647 Cu2+ + 0.127801 L-Methionine + 0.0908319 UTP + 0.00309647 Ca2+ + 0.0472019 L-Tryptophan + 0.154519 L-Phenylalanine + 0.120677 L-Tyrosine + 0.0761465 L-Cysteine + 0.00309647 Tetrahydrofolate + 0.00309647 Cl- + 0.375389 L-Leucine + 0.0194833 dATP + 0.00309647 Putrescine + 0.0792636 L-Histidine + 0.184355 L-Proline + 0.200831 L-Asparagine + 0.00309647 Co2+ + 0.352233 L-Valine + 0.211073 L-Threonine + 0.00309647 Calomide + 0.00309647 10-Formyltetrahydrofolate + 0.00309647 K+ + 0.00309647 Riboflavin + 0.0125616 dGTP + 0.00309647 Mg + 0.00309647 Spermidine + 0.241799 L-Isoleucine + 0.00309647 5-Methyltetrahydrofolate + 0.0125616 dCTP + 0.0194833 TTP + 0.00309647 Siroheme + 0.0250106 Bactoprenyl diphosphate + 0.00309647 Fe2+ + 0.00309647 fe3 + 0.00309647 ACP + 0.00309647 2-Demethylmenaquinone 8 + 0.0250106 core oligosaccharide lipid A + 0.00309647 Menaquinone 8 + 0.010648 phosphatidylethanolamine dioctadecanoyl + 0.010648 Phosphatidylglycerol dioctadecanoyl + 0.00309647 Ubiquinone-8 + 0.0250106 Peptidoglycan polymer (n subunits) + 0.010648 Diisoheptadecanoylphosphatidylethanolamine + 0.010648 Dianteisoheptadecanoylphosphatidylethanolamine + 0.010648 Diisoheptadecanoylphosphatidylglycerol + 0.010648 Dianteisoheptadecanoylphosphatidylglycerol + 0.010648 Stearoylcardiolipin (B. subtilis) + 0.010648 Isoheptadecanoylcardiolipin (B. subtilis) + 0.010648 Anteisoheptadecanoylcardiolipin (B. subtilis) + Protein biosynthesis + DNA replication + RNA transcription => 40 ADP + 39.9969 Phosphate + 0.484608 PPi + 40 H+ + 0.00309647 Dimethylbenzimidazole + 0.00309647 Cobinamide + Biomass + 0.00309647 apo-ACP + 0.0250106 Peptidoglycan polymer (n-1 subunits)